One subsystem of Path2Models BMID000000142697, a genome-scale metabolic model of Xanthomonas oryzae pv. oryzicola BLS256: 25 reactions and 28 genes.
The model assigns no subsystems; reactions are grouped by the KEGG pathway of their KEGG reaction, so a group may be only a fragment of its pathway. Arrows are two-way because the pipeline did not curate directions.

- H(+) + oxalatosuccinate(3-) <=> CO(2) + 2-oxoglutarate in the intracellular. oxalosuccinate carboxy-lyase (2-oxoglutarate-forming) (EC 1.1.1.41, 1.1.1.42, 4.1.1.-), encoded by XOC_0592 or XOC_1121.
- 2 H(+) + 2-oxoglutarate + Thiamine diphosphate <=> CO(2) + 3-Carboxy-1-hydroxypropyl-ThPP in the intracellular. R00621 (EC 1.2.4.2), encoded by XOC_1753 or XOC_1751 or XOC_1752 or XOC_3925.
- [Dihydrolipoyllysine-residue succinyltransferase] S-succinyldihydrolipoyllysine + Thiamine diphosphate <=> 3-Carboxy-1-hydroxypropyl-ThPP + Enzyme N6-(lipoyl)lysine in the intracellular. R03316 (EC 1.2.4.2), encoded by XOC_1753 or XOC_1751 or XOC_1752 or XOC_3925.
- H(+) + [Dihydrolipoyllysine-residue acetyltransferase] S-acetyldihydrolipoyllysine + Thiamine diphosphate <=> 2-Hydroxyethyl-ThPP + Enzyme N6-(lipoyl)lysine in the intracellular. R03270 (EC 1.2.4.1), encoded by XOC_0491 or XOC_0492 or XOC_4044 or XOC_0489 or XOC_1751 or XOC_3925 or XOC_3927.
- H(+) + H(+) + pyruvate + Thiamine diphosphate <=> CO(2) + 2-Hydroxyethyl-ThPP in the intracellular. pyruvate:thiamin diphosphate acetaldehydetransferase (decarboxylating) (EC 1.2.4.1, 2.2.1.6, 4.1.1.1), encoded by XOC_0491 or XOC_0492 or XOC_4044 or XOC_3714 or XOC_3715 or XOC_0489 or XOC_1751 or XOC_3925 or XOC_3927.
- NAD(+) + isocitrate(3-) <=> NADH(2-) + CO(2) + 2-oxoglutarate in the intracellular. Isocitrate:NAD+ oxidoreductase (decarboxylating) (EC 1.1.1.286, 1.1.1.41), encoded by XOC_1121 or XOC_0592.
- 2 H(+) + CO(2) + 2 reduced ferredoxin + succinyl-CoA(5-) <=> CoA + 2 oxidized ferredoxin + 2-oxoglutarate in the intracellular. 2-oxoglutarate:ferredoxin oxidoreductase (decarboxylating) (EC 1.2.7.3), encoded by XOC_1751 or XOC_1752 or XOC_1753 or XOC_3925.
- H(+) + CO(2) + reduced ferredoxin + acetyl-CoA(4-) <=> CoA + oxidized ferredoxin + pyruvate in the intracellular. pyruvate:ferredoxin 2-oxidoreductase (CoA-acetylating) (EC 1.2.7.-, 1.2.7.1), encoded by XOC_0489 or XOC_0491 or XOC_0492 or XOC_1751 or XOC_3925 or XOC_3927 or XOC_4044.
- CO(2) + ADP + phosphoenolpyruvate <=> ATP + oxaloacetate in the intracellular. ATP:oxaloacetate carboxy-lyase (transphosphorylating;phosphoenolpyruvate-forming) (EC 4.1.1.49), encoded by XOC_0872.
- H2O + acetyl-CoA(4-) + oxaloacetate <=> H(+) + CoA + citrate in the intracellular. acetyl-CoA:oxaloacetate C-acetyltransferase (thioester-hydrolysing) (EC 2.3.3.1, 2.3.3.3, 4.1.3.7), encoded by XOC_3645 or XOC_2061.
- H2O + cis-aconitate(3-) <=> citrate in the intracellular. citrate hydro-lyase (cis-aconitate-forming) (EC 4.2.1.3, 4.2.1.4), encoded by XOC_1188 or XOC_2270 or XOC_2273.
- CoA + citrate + ATP <=> acetyl-CoA(4-) + oxaloacetate + ADP + phosphate in the intracellular. acetyl-CoA:oxaloacetate C-acetyltransferase [(pro-S)-carboxymethyl-forming, ADP-phosphorylating] (EC 2.3.3.8, 4.1.3.6), encoded by XOC_3645 or XOC_2061.
- dihydrolipoylprotein + acetyl-CoA(4-) <=> CoA + [Dihydrolipoyllysine-residue acetyltransferase] S-acetyldihydrolipoyllysine in the intracellular. acetyl-CoA:enzyme N6-(dihydrolipoyl)lysine S-acetyltransferase (EC 2.3.1.12), encoded by XOC_0489 or XOC_3927 or XOC_0491 or XOC_0492 or XOC_1751 or XOC_3925 or XOC_4044.
- H(+) + NADH(2-) + oxaloacetate <=> NAD(+) + (S)-malate in the intracellular. (S)-malate:NAD+ oxidoreductase (EC 1.1.1.299, 1.1.1.37, 1.1.1.38), encoded by XOC_1069.
- H2O + fumarate(2-) <=> (S)-malate in the intracellular. (S)-malate hydro-lyase (fumarate-forming) (EC 4.2.1.2), encoded by XOC_1763 or XOC_3019.
- H(+) + NADH(2-) + Enzyme N6-(lipoyl)lysine <=> dihydrolipoylprotein + NAD(+) in the intracellular. enzyme N6-(dihydrolipoyl)lysine:NAD+ oxidoreductase (EC 1.8.1.4), encoded by XOC_1751 or XOC_3925 or XOC_1752 or XOC_1753 or XOC_0489 or XOC_0491 or XOC_0492 or XOC_3927 or XOC_4044.
- dihydrolipoylprotein + succinyl-CoA(5-) <=> CoA + [Dihydrolipoyllysine-residue succinyltransferase] S-succinyldihydrolipoyllysine in the intracellular. succinyl-CoA:enzyme N6-(dihydrolipoyl)lysine S-succinyltransferase (EC 2.3.1.61), encoded by XOC_1752 or XOC_1751 or XOC_1753 or XOC_3925.
- H(+) + oxaloacetate + GTP <=> CO(2) + GDP(2-) + phosphoenolpyruvate in the intracellular. GTP:oxaloacetate carboxy-lyase (adding GTP;phosphoenolpyruvate-forming) (EC 4.1.1.32), encoded by XOC_0872.
- H(+) + CO(2) + phosphoenolpyruvate + IDP <=> ITP(3-) + oxaloacetate in the intracellular. ITP:oxaloacetate carboxy-lyase (adding ITP; phosphoenolpyruvate-forming) (EC 4.1.1.32, 4.1.1.49), encoded by XOC_0872.
- H(+) + phosphate + IDP + succinyl-CoA(5-) <=> CoA + succinate(2-) + ITP(3-) in the intracellular. Succinate:CoA ligase (IDP-forming) (EC 6.2.1.4), encoded by XOC_3503 or XOC_3504.
- ADP + phosphate + succinyl-CoA(5-) <=> CoA + succinate(2-) + ATP in the intracellular. Succinate:CoA ligase (ADP-forming) (EC 6.2.1.4, 6.2.1.5), encoded by XOC_3503 or XOC_3504.
- H(+) + CoA + succinate(2-) + GTP <=> GDP(2-) + phosphate + succinyl-CoA(5-) in the intracellular. Succinate:CoA ligase (GDP-forming) (EC 6.2.1.4), encoded by XOC_3503 or XOC_3504.
- succinate(2-) + Ubiquinone <=> Ubiquinol + fumarate(2-) in the intracellular. Succinate:ubiquinone oxidoreductase (EC 1.3.5.1), encoded by XOC_2600 or XOC_2602 or XOC_2603 or XOC_2604.
- H(+) + oxalatosuccinate(3-) + NADPH <=> NADP(+) + isocitrate(3-) in the intracellular. Isocitrate:NADP+ oxidoreductase (EC 1.1.1.42), encoded by XOC_0592 or XOC_1121.
- H2O + cis-aconitate(3-) <=> isocitrate(3-) in the intracellular. isocitrate hydro-lyase (cis-aconitate-forming) (EC 4.2.1.3), encoded by XOC_1188 or XOC_2270 or XOC_2273.

Genes: XOC_0491, XOC_0492, XOC_4044, XOC_3714, XOC_3715, XOC_0489, XOC_1751, XOC_3925, XOC_3927, XOC_1752, XOC_1753, XOC_3503, XOC_3504, XOC_0592, XOC_1121, XOC_1763, XOC_3019, XOC_1188, XOC_2270, XOC_2273, XOC_3645, XOC_2061, XOC_1069, XOC_0872, XOC_2600, XOC_2602, XOC_2603, XOC_2604

Subsystem: Citrate cycle (TCA cycle)